# Biosynthesis of amino acids - Streptococcus suis SC070731 (serotype 2)
KEGG pathway ssus01230
Organism: Streptococcus suis SC070731 (serotype 2) (Prokaryotes > Bacteria > Bacilli > Streptococcus)
Derived from the reference map by orthology, which does not show that the pathway is active here.
Class: Pathway map

This map presents a modular architecture of the biosynthesis pathways of twenty amino acids, which may be viewed as consisting of the core part and its extensions. The core part is the KEGG module for conversion of three-carbon compounds from glyceraldehyde-3P to pyruvate, together with the pathways around serine and glycine. This KEGG module is the most conserved one in the KEGG MODULE database and is found in almost all the completely sequenced genomes. The extensions are the pathways containing the reaction modules RM001, RM033, RM032, and RM002 for biosynthesis of branched-chain amino acids (left) and basic amino acids (bottom), and the pathways for biosynthesis of histidine and aromatic amino acids (top right). It is interesting to note that the so-called essential amino acids that cannot be synthesized in human and other organisms generally appear in these extensions. Furthermore, the bottom extension of basic amino acids appears to be most divergent containing multiple pathways for lysine biosynthesis and multiple gene sets for arginine biosynthesis.

Valine/isoleucine biosynthesis, pyruvate => valine / 2-oxobutanoate => isoleucine (module M00019, complete in this genome):
(1) Pyruvate => (S)-2-Acetolactate. (S)-2-Acetolactate + CO2 <=> 2 Pyruvate (R00226, EC 2.2.1.6). Catalysed by acetolactate synthase I/II/III large subunit: NJAUSS_1740; acetolactate synthase I/III small subunit: NJAUSS_1739.
(2) (S)-2-Acetolactate <=> 3-Hydroxy-3-methyl-2-oxobutanoic acid (R05071, EC 1.1.1.86). Catalysed by ketol-acid reductoisomerase: NJAUSS_1738.
(3) 3-Hydroxy-3-methyl-2-oxobutanoic acid => (R)-2,3-Dihydroxy-3-methylbutanoate. (R)-2,3-Dihydroxy-3-methylbutanoate + NADP+ <=> 3-Hydroxy-3-methyl-2-oxobutanoic acid + NADPH + H+ (R04440, EC 1.1.1.86). Catalysed by ketol-acid reductoisomerase: NJAUSS_1738.
Alternative to steps 2-3: (S)-2-Acetolactate => (R)-2,3-Dihydroxy-3-methylbutanoate. (R)-2,3-Dihydroxy-3-methylbutanoate + NADP+ <=> (S)-2-Acetolactate + NADPH + H+ (R04439, EC 1.1.1.86). Catalysed by ketol-acid reductoisomerase: NJAUSS_1738.
(4) (R)-2,3-Dihydroxy-3-methylbutanoate => 3-Methyl-2-oxobutanoic acid. (R)-2,3-Dihydroxy-3-methylbutanoate <=> 3-Methyl-2-oxobutanoic acid + H2O (R04441, EC 4.2.1.9). Catalysed by dihydroxy-acid dehydratase: NJAUSS_1743.
(5) 3-Methyl-2-oxobutanoic acid <=> L-Valine. L-Valine + 2-Oxoglutarate <=> 3-Methyl-2-oxobutanoic acid + L-Glutamate (R01214, EC 2.6.1.42). Catalysed by branched-chain amino acid aminotransferase: NJAUSS_0814.
(6) New starting compound: 2-Oxobutanoate => (S)-2-Aceto-2-hydroxybutanoate. Pyruvate + 2-Oxobutanoate <=> (S)-2-Aceto-2-hydroxybutanoate + CO2 (R08648, EC 2.2.1.6). Catalysed by acetolactate synthase I/II/III large subunit: NJAUSS_1740; acetolactate synthase I/III small subunit: NJAUSS_1739.
(7) (S)-2-Aceto-2-hydroxybutanoate <=> (R)-3-Hydroxy-3-methyl-2-oxopentanoate (R05069, EC 1.1.1.86). Catalysed by ketol-acid reductoisomerase: NJAUSS_1738.
(8) (R)-3-Hydroxy-3-methyl-2-oxopentanoate => (R)-2,3-Dihydroxy-3-methylpentanoate. (R)-2,3-Dihydroxy-3-methylpentanoate + NADP+ <=> (R)-3-Hydroxy-3-methyl-2-oxopentanoate + NADPH + H+ (R05068, EC 1.1.1.86). Catalysed by ketol-acid reductoisomerase: NJAUSS_1738.
(9) (R)-2,3-Dihydroxy-3-methylpentanoate => (S)-3-Methyl-2-oxopentanoic acid. (R)-2,3-Dihydroxy-3-methylpentanoate <=> (S)-3-Methyl-2-oxopentanoic acid + H2O (R05070, EC 4.2.1.9). Catalysed by dihydroxy-acid dehydratase: NJAUSS_1743.
(10) (S)-3-Methyl-2-oxopentanoic acid <=> L-Isoleucine. L-Isoleucine + 2-Oxoglutarate <=> (S)-3-Methyl-2-oxopentanoic acid + L-Glutamate (R02199, EC 2.6.1.42). Catalysed by branched-chain amino acid aminotransferase: NJAUSS_0814.

Methionine biosynthesis, aspartate => homoserine => methionine (module M00017, complete in this genome):
(1) L-Aspartate => 4-Phospho-L-aspartate. ATP + L-Aspartate <=> ADP + 4-Phospho-L-aspartate (R00480, EC 2.7.2.4). Catalysed by aspartate kinase: NJAUSS_1670.
(2) 4-Phospho-L-aspartate => L-Aspartate 4-semialdehyde. L-Aspartate 4-semialdehyde + Orthophosphate + NADP+ <=> 4-Phospho-L-aspartate + NADPH + H+ (R02291, EC 1.2.1.11). Catalysed by aspartate-semialdehyde dehydrogenase: NJAUSS_0770.
(3) L-Aspartate 4-semialdehyde => L-Homoserine. L-Homoserine + NAD+ <=> L-Aspartate 4-semialdehyde + NADH + H+ (R01773, EC 1.1.1.3). Catalysed by homoserine dehydrogenase: NJAUSS_0844. Alternatively: L-Homoserine + NADP+ <=> L-Aspartate 4-semialdehyde + NADPH + H+ (R01775, EC 1.1.1.3). Catalysed by homoserine dehydrogenase: NJAUSS_0844.
(4) L-Homoserine => O-Succinyl-L-homoserine. Succinyl-CoA + L-Homoserine <=> CoA + O-Succinyl-L-homoserine (R01777, EC 2.3.1.46). Catalysed by homoserine O-succinyltransferase/O-acetyltransferase: NJAUSS_1204.
(5) O-Succinyl-L-homoserine => L-Cystathionine. O-Succinyl-L-homoserine + L-Cysteine <=> L-Cystathionine + Succinate (R03260, EC 2.5.1.48). Catalysed by cystathionine gamma-synthase: NJAUSS_1443.
(6) From the product of step 3: L-Homoserine => O-Phospho-L-homoserine. ATP + L-Homoserine <=> ADP + O-Phospho-L-homoserine (R01771, EC 2.7.1.39). Catalysed by homoserine kinase: NJAUSS_0845.
(7) O-Phospho-L-homoserine => L-Cystathionine. Reaction R13363. No gene is listed for this step.
(8) L-Cystathionine => L-Homocysteine. L-Cystathionine + H2O <=> L-Homocysteine + Ammonia + Pyruvate (R01286, EC 4.4.1.13). Catalysed by cysteine-S-conjugate beta-lyase: NJAUSS_1442.
(9) L-Homocysteine => L-Methionine. 5-Methyltetrahydropteroyltri-L-glutamate + L-Homocysteine <=> Tetrahydropteroyltri-L-glutamate + L-Methionine (R04405, EC 2.1.1.14). Catalysed by 5-methyltetrahydropteroyltriglutamate--homocysteine methyltransferase: NJAUSS_1638.

Glycolysis, core module involving three-carbon compounds (module M00002, complete in this genome):
(1) Glycerone phosphate <=> D-Glyceraldehyde 3-phosphate. D-Glyceraldehyde 3-phosphate <=> Glycerone phosphate (R01015, EC 5.3.1.1). Catalysed by triosephosphate isomerase (TIM): NJAUSS_0500.
(2) D-Glyceraldehyde 3-phosphate <=> 3-Phospho-D-glyceroyl phosphate. D-Glyceraldehyde 3-phosphate + Orthophosphate + NAD+ <=> 3-Phospho-D-glyceroyl phosphate + NADH + H+ (R01061, EC 1.2.1.12). Catalysed by glyceraldehyde 3-phosphate dehydrogenase (phosphorylating): NJAUSS_0169.
(3) 3-Phospho-D-glyceroyl phosphate <=> 3-Phospho-D-glycerate. ATP + 3-Phospho-D-glycerate <=> ADP + 3-Phospho-D-glyceroyl phosphate (R01512, EC 2.7.2.3). Catalysed by phosphoglycerate kinase: NJAUSS_0170.
(4) 3-Phospho-D-glycerate <=> 2-Phospho-D-glycerate. 2-Phospho-D-glycerate <=> 3-Phospho-D-glycerate (R01518, EC 5.4.2.11). Catalysed by 2,3-bisphosphoglycerate-dependent phosphoglycerate mutase: NJAUSS_1516.
(5) 2-Phospho-D-glycerate <=> Phosphoenolpyruvate. 2-Phospho-D-glycerate <=> Phosphoenolpyruvate + H2O (R00658, EC 4.2.1.11). Catalysed by enolase 1/2/3: NJAUSS_1390.
(6) Phosphoenolpyruvate => Pyruvate. ATP + Pyruvate <=> ADP + Phosphoenolpyruvate (R00200, EC 2.7.1.40). Catalysed by pyruvate kinase: NJAUSS_0512.

Pentose phosphate pathway, non-oxidative phase, fructose-6P => ribose-5P (module M00007, complete in this genome):
(1) D-Fructose 6-phosphate + D-Glyceraldehyde 3-phosphate <=> D-Erythrose 4-phosphate + D-Xylulose 5-phosphate (R01067, EC 2.2.1.1). Catalysed by transketolase: NJAUSS_0197, NJAUSS_0198, NJAUSS_1893.
(2) D-Erythrose 4-phosphate + D-Fructose 6-phosphate <=> Sedoheptulose 7-phosphate + D-Glyceraldehyde 3-phosphate. Sedoheptulose 7-phosphate + D-Glyceraldehyde 3-phosphate <=> D-Erythrose 4-phosphate + D-Fructose 6-phosphate (R08575, EC 2.2.1.2). Catalysed by transaldolase: NJAUSS_0767.
(3) Sedoheptulose 7-phosphate + D-Glyceraldehyde 3-phosphate <=> D-Ribose 5-phosphate + D-Xylulose 5-phosphate (R01641, EC 2.2.1.1). Catalysed by transketolase: NJAUSS_0197, NJAUSS_0198, NJAUSS_1893.
(4) D-Xylulose 5-phosphate <=> D-Ribulose 5-phosphate. D-Ribulose 5-phosphate <=> D-Xylulose 5-phosphate (R01529, EC 5.1.3.1). Catalysed by ribulose-phosphate 3-epimerase: NJAUSS_1839.
(5) D-Ribulose 5-phosphate <=> D-Ribose 5-phosphate. D-Ribose 5-phosphate <=> D-Ribulose 5-phosphate (R01056, EC 5.3.1.6). Catalysed by ribose 5-phosphate isomerase A: NJAUSS_1343.

Serine biosynthesis, glycerate-3P => serine (module M00020, complete in this genome):
(1) 3-Phospho-D-glycerate <=> 3-Phosphonooxypyruvate. 3-Phospho-D-glycerate + NAD+ <=> 3-Phosphonooxypyruvate + NADH + H+ (R01513, EC 1.1.1.95). Catalysed by D-3-phosphoglycerate dehydrogenase / 2-oxoglutarate reductase: NJAUSS_0726.
(2) 3-Phosphonooxypyruvate <=> O-Phospho-L-serine. O-Phospho-L-serine + 2-Oxoglutarate <=> 3-Phosphonooxypyruvate + L-Glutamate (R04173, EC 2.6.1.52). Catalysed by phosphoserine aminotransferase: NJAUSS_0724.
(3) O-Phospho-L-serine => L-Serine. O-Phospho-L-serine + H2O <=> L-Serine + Orthophosphate (R00582, EC 3.1.3.3). Catalysed by phosphoserine phosphatase: NJAUSS_1395.

Citrate cycle, first carbon oxidation, oxaloacetate => 2-oxoglutarate (module M00010, complete in this genome):
(1) Oxaloacetate + Acetyl-CoA => Citrate. Citrate + CoA <=> Acetyl-CoA + H2O + Oxaloacetate (R00351, EC 2.3.3.1). Catalysed by citrate synthase: NJAUSS_1113.
(2) Citrate => Isocitrate. Citrate <=> cis-Aconitate + H2O (R01325, EC 4.2.1.3). Catalysed by aconitate hydratase: NJAUSS_1114. Then: Isocitrate <=> cis-Aconitate + H2O (R01900, EC 4.2.1.3). Catalysed by aconitate hydratase: NJAUSS_1114. Alternatively: Citrate <=> Isocitrate (R01324, EC 4.2.1.3). Catalysed by aconitate hydratase: NJAUSS_1114.
(3) Isocitrate => 2-Oxoglutarate. Isocitrate + NADP+ <=> Oxalosuccinate + NADPH + H+ (R01899, EC 1.1.1.42). Catalysed by isocitrate dehydrogenase: NJAUSS_1112. Then: Oxalosuccinate <=> 2-Oxoglutarate + CO2 (R00268, EC 1.1.1.42). Catalysed by isocitrate dehydrogenase: NJAUSS_1112. Alternatively: Isocitrate + NADP+ <=> 2-Oxoglutarate + CO2 + NADPH + H+ (R00267, EC 1.1.1.42). Catalysed by isocitrate dehydrogenase: NJAUSS_1112.

Proline biosynthesis, glutamate => proline (module M00015, complete in this genome):
(1) L-Glutamate => L-Glutamyl 5-phosphate. ATP + L-Glutamate <=> ADP + L-Glutamyl 5-phosphate (R00239, EC 2.7.2.11). Catalysed by glutamate 5-kinase: NJAUSS_0523.
(2) L-Glutamyl 5-phosphate => L-Glutamate 5-semialdehyde. L-Glutamate 5-semialdehyde + Orthophosphate + NADP+ <=> L-Glutamyl 5-phosphate + NADPH + H+ (R03313, EC 1.2.1.41). Catalysed by glutamate-5-semialdehyde dehydrogenase: NJAUSS_0524.
(3) L-Glutamate 5-semialdehyde => (S)-1-Pyrroline-5-carboxylate. L-Glutamate 5-semialdehyde <=> (S)-1-Pyrroline-5-carboxylate + H2O (R03314). Non-enzymatic.
(4) (S)-1-Pyrroline-5-carboxylate => L-Proline. L-Proline + NADP+ <=> (S)-1-Pyrroline-5-carboxylate + NADPH + H+ (R01251, EC 1.5.1.2). Catalysed by pyrroline-5-carboxylate reductase: NJAUSS_0525.

Arginine biosynthesis, ornithine => arginine (module M00844, complete in this genome):
(1) Carbamoyl phosphate + L-Ornithine => L-Citrulline. Carbamoyl phosphate + L-Ornithine <=> Orthophosphate + L-Citrulline (R01398, EC 2.1.3.3). Catalysed by ornithine carbamoyltransferase: NJAUSS_0689.
(2) L-Citrulline + L-Aspartate => N-(L-Arginino)succinate. ATP + L-Citrulline + L-Aspartate <=> AMP + Diphosphate + N-(L-Arginino)succinate (R01954, EC 6.3.4.5). Catalysed by argininosuccinate synthase: NJAUSS_1862.
(3) N-(L-Arginino)succinate => L-Arginine + Fumarate. N-(L-Arginino)succinate <=> Fumarate + L-Arginine (R01086, EC 4.3.2.1). Catalysed by argininosuccinate lyase: NJAUSS_1861.

Cysteine biosynthesis, serine => cysteine (module M00021, complete in this genome):
(1) L-Serine => O-Acetyl-L-serine. L-Serine + Acetyl-CoA <=> O-Acetyl-L-serine + CoA (R00586, EC 2.3.1.30). Catalysed by serine O-acetyltransferase: NJAUSS_1774.
(2) O-Acetyl-L-serine + Hydrogen sulfide => L-Cysteine. O-Acetyl-L-serine + Hydrogen sulfide <=> L-Cysteine + Acetate (R00897, EC 2.5.1.47). Catalysed by cysteine synthase: NJAUSS_0402.

Lysine biosynthesis, acetyl-DAP pathway, aspartate => lysine (module M00525, partly present):
(1) L-Aspartate => 4-Phospho-L-aspartate. Reaction R00480 (NJAUSS_1670), as in step 1 of module M00017.
(2) 4-Phospho-L-aspartate => L-Aspartate 4-semialdehyde. Reaction R02291 (NJAUSS_0770), as in step 2 of module M00017.
(3) L-Aspartate 4-semialdehyde => (2S,4S)-4-Hydroxy-2,3,4,5-tetrahydrodipicolinate. L-Aspartate 4-semialdehyde + Pyruvate <=> (2S,4S)-4-Hydroxy-2,3,4,5-tetrahydrodipicolinate + H2O (R10147, EC 4.3.3.7). Catalysed by 4-hydroxy-tetrahydrodipicolinate synthase: NJAUSS_0771.
(4) (2S,4S)-4-Hydroxy-2,3,4,5-tetrahydrodipicolinate => 2,3,4,5-Tetrahydrodipicolinate. 2,3,4,5-Tetrahydrodipicolinate + NAD+ + H2O <=> (2S,4S)-4-Hydroxy-2,3,4,5-tetrahydrodipicolinate + NADH + H+ (R04198, EC 1.17.1.8). Catalysed by 4-hydroxy-tetrahydrodipicolinate reductase: NJAUSS_0867. Alternatively: 2,3,4,5-Tetrahydrodipicolinate + NADP+ + H2O <=> (2S,4S)-4-Hydroxy-2,3,4,5-tetrahydrodipicolinate + NADPH + H+ (R04199, EC 1.17.1.8). Catalysed by 4-hydroxy-tetrahydrodipicolinate reductase: NJAUSS_0867.
(5) 2,3,4,5-Tetrahydrodipicolinate => N-Acetyl-L-2-amino-6-oxopimelate. Reaction R04364. No gene is listed for this step.
(6) N-Acetyl-L-2-amino-6-oxopimelate => N6-Acetyl-LL-2,6-diaminoheptanedioate. N6-Acetyl-LL-2,6-diaminoheptanedioate + 2-Oxoglutarate <=> N-Acetyl-L-2-amino-6-oxopimelate + L-Glutamate (R04467, EC 2.6.1.-). Catalysed by aminotransferase: NJAUSS_0040.
(7) N6-Acetyl-LL-2,6-diaminoheptanedioate => LL-2,6-Diaminoheptanedioate. N6-Acetyl-LL-2,6-diaminoheptanedioate + H2O <=> Acetate + LL-2,6-Diaminoheptanedioate (R02733, EC 3.5.1.47). Catalysed by N-acetyldiaminopimelate deacetylase: NJAUSS_1885.
(8) LL-2,6-Diaminoheptanedioate => meso-2,6-Diaminoheptanedioate. Reaction R02735. No gene is listed for this step.
(9) meso-2,6-Diaminoheptanedioate => L-Lysine. meso-2,6-Diaminoheptanedioate <=> L-Lysine + CO2 (R00451, EC 4.1.1.20). Catalysed by diaminopimelate decarboxylase: NJAUSS_1579.

Lysine biosynthesis, succinyl-DAP pathway, aspartate => lysine (module M00016, partly present):
(1) L-Aspartate => 4-Phospho-L-aspartate. Reaction R00480 (NJAUSS_1670), as in step 1 of module M00017.
(2) 4-Phospho-L-aspartate => L-Aspartate 4-semialdehyde. Reaction R02291 (NJAUSS_0770), as in step 2 of module M00017.
(3) L-Aspartate 4-semialdehyde => (2S,4S)-4-Hydroxy-2,3,4,5-tetrahydrodipicolinate. Reaction R10147 (NJAUSS_0771), as in step 3 of module M00525.
(4) (2S,4S)-4-Hydroxy-2,3,4,5-tetrahydrodipicolinate => 2,3,4,5-Tetrahydrodipicolinate. Reaction R04198 (NJAUSS_0867), as in step 4 of module M00525. Alternatively: Reaction R04199 (NJAUSS_0867), as in step 4 of module M00525.
(5) 2,3,4,5-Tetrahydrodipicolinate => N-Succinyl-2-L-amino-6-oxoheptanedioate. Succinyl-CoA + 2,3,4,5-Tetrahydrodipicolinate + H2O <=> CoA + N-Succinyl-2-L-amino-6-oxoheptanedioate (R04365, EC 2.3.1.117). Catalysed by 2,3,4,5-tetrahydropyridine-2,6-dicarboxylate N-succinyltransferase: NJAUSS_1886.
(6) N-Succinyl-2-L-amino-6-oxoheptanedioate => N-Succinyl-LL-2,6-diaminoheptanedioate. Reaction R04475. No gene is listed for this step.
(7) N-Succinyl-LL-2,6-diaminoheptanedioate => LL-2,6-Diaminoheptanedioate. N-Succinyl-LL-2,6-diaminoheptanedioate + H2O <=> Succinate + LL-2,6-Diaminoheptanedioate (R02734, EC 3.5.1.18). Catalysed by succinyl-diaminopimelate desuccinylase: NJAUSS_0692, NJAUSS_1635.
(8) LL-2,6-Diaminoheptanedioate => meso-2,6-Diaminoheptanedioate. Reaction R02735. No gene is listed for this step.
(9) meso-2,6-Diaminoheptanedioate => L-Lysine. Reaction R00451 (NJAUSS_1579), as in step 9 of module M00525.

Shikimate pathway, phosphoenolpyruvate + erythrose-4P => chorismate (module M00022, partly present):
(1) Phosphoenolpyruvate + D-Erythrose 4-phosphate => 2-Dehydro-3-deoxy-D-arabino-heptonate 7-phosphate. Phosphoenolpyruvate + D-Erythrose 4-phosphate + H2O <=> 2-Dehydro-3-deoxy-D-arabino-heptonate 7-phosphate + Orthophosphate (R01826, EC 2.5.1.54). Catalysed by 3-deoxy-7-phosphoheptulonate synthase: NJAUSS_1153, NJAUSS_1154.
(2) 2-Dehydro-3-deoxy-D-arabino-heptonate 7-phosphate => 3-Dehydroquinate. 2-Dehydro-3-deoxy-D-arabino-heptonate 7-phosphate <=> 3-Dehydroquinate + Orthophosphate (R03083, EC 4.2.3.4). Catalysed by 3-dehydroquinate synthase: NJAUSS_1156.
(3) 3-Dehydroquinate => 3-Dehydroshikimate. 3-Dehydroquinate <=> 3-Dehydroshikimate + H2O (R03084, EC 4.2.1.10). Catalysed by 3-dehydroquinate dehydratase I: NJAUSS_1166.
(4) 3-Dehydroshikimate => Shikimate. Reaction R02413. No gene is listed for this step.
(5) Shikimate => Shikimate 3-phosphate. ATP + Shikimate <=> ADP + Shikimate 3-phosphate (R02412, EC 2.7.1.71). Catalysed by shikimate kinase: NJAUSS_0558.
(6) Shikimate 3-phosphate => 5-O-(1-Carboxyvinyl)-3-phosphoshikimate. Phosphoenolpyruvate + Shikimate 3-phosphate <=> Orthophosphate + 5-O-(1-Carboxyvinyl)-3-phosphoshikimate (R03460, EC 2.5.1.19). Catalysed by 3-phosphoshikimate 1-carboxyvinyltransferase: NJAUSS_0557.
(7) 5-O-(1-Carboxyvinyl)-3-phosphoshikimate => Chorismate. 5-O-(1-Carboxyvinyl)-3-phosphoshikimate <=> Chorismate + Orthophosphate (R01714, EC 4.2.3.5). Catalysed by chorismate synthase: NJAUSS_1165.

Phenylalanine biosynthesis, chorismate => phenylpyruvate => phenylalanine (module M00024, partly present):
(1) Chorismate <=> Prephenate (R01715, EC 5.4.99.5). Catalysed by chorismate mutase: NJAUSS_1419.
(2) Prephenate => Phenylpyruvate. Prephenate <=> Phenylpyruvate + H2O + CO2 (R01373, EC 4.2.1.51). Catalysed by prephenate dehydratase: NJAUSS_0559.
(3) Phenylpyruvate => L-Phenylalanine. L-Phenylalanine + 2-Oxoglutarate <=> Phenylpyruvate + L-Glutamate (R00694, EC 2.6.1.9). Catalysed by histidinol-phosphate aminotransferase: NJAUSS_0861.

Tyrosine biosynthesis, chorismate => HPP => tyrosine (module M00025, partly present):
(1) Chorismate => Prephenate. Reaction R01715 (NJAUSS_1419), as in step 1 of module M00024.
(2) Prephenate => 3-(4-Hydroxyphenyl)pyruvate. Prephenate + NAD+ <=> 3-(4-Hydroxyphenyl)pyruvate + CO2 + NADH + H+ (R01728, EC 1.3.1.12). Catalysed by prephenate dehydrogenase: NJAUSS_1164.
(3) 3-(4-Hydroxyphenyl)pyruvate => L-Tyrosine. L-Tyrosine + 2-Oxoglutarate <=> 3-(4-Hydroxyphenyl)pyruvate + L-Glutamate (R00734, EC 2.6.1.9). Catalysed by histidinol-phosphate aminotransferase: NJAUSS_0861.

Isoleucine biosynthesis, pyruvate => 2-oxobutanoate (module M00535, partly present):
(1) Pyruvate => (R)-2-Methylmalate. Reaction R07399. No gene is listed for this step.
(2) (R)-2-Methylmalate => 2-Methylmaleate. (R)-2-Methylmalate <=> 2-Methylmaleate + H2O (R03896, EC 4.2.1.35). Catalysed by 3-isopropylmalate/(R)-2-methylmalate dehydratase large subunit: NJAUSS_1792; 3-isopropylmalate/(R)-2-methylmalate dehydratase small subunit: NJAUSS_1791.
(3) 2-Methylmaleate => D-erythro-3-Methylmalate. 2-Methylmaleate + H2O <=> D-erythro-3-Methylmalate (R03898, EC 4.2.1.35). Catalysed by 3-isopropylmalate/(R)-2-methylmalate dehydratase large subunit: NJAUSS_1792; 3-isopropylmalate/(R)-2-methylmalate dehydratase small subunit: NJAUSS_1791.
(4) D-erythro-3-Methylmalate => 2-Oxobutanoate. 2-Oxobutanoate + CO2 + NADH + H+ <=> D-erythro-3-Methylmalate + NAD+ (R00994, EC 1.1.1.85). Catalysed by 3-isopropylmalate dehydrogenase: NJAUSS_1793.

Cysteine biosynthesis, methionine => cysteine (module M00609, partly present):
(1) L-Methionine => S-Adenosyl-L-methionine. Orthophosphate + Diphosphate + S-Adenosyl-L-methionine <=> ATP + L-Methionine + H2O (R00177, EC 2.5.1.6). Catalysed by S-adenosylmethionine synthetase: NJAUSS_0635, NJAUSS_1499.
(2) S-Adenosyl-L-methionine => S-Adenosyl-L-homocysteine. Reaction R10404. No gene is listed for this step.
(3) S-Adenosyl-L-homocysteine => S-Ribosyl-L-homocysteine. S-Adenosyl-L-homocysteine + H2O <=> S-Ribosyl-L-homocysteine + Adenine (R00194, EC 3.2.2.9). Catalysed by adenosylhomocysteine nucleosidase: NJAUSS_1460.
(4) S-Ribosyl-L-homocysteine => L-Homocysteine. S-Ribosyl-L-homocysteine <=> (S)-4,5-Dihydroxypentane-2,3-dione + L-Homocysteine (R01291, EC 4.4.1.21). Catalysed by S-ribosylhomocysteine lyase: NJAUSS_0388.
(5) L-Homocysteine => L-Cystathionine. Reaction R10305. No gene is listed for this step.
(6) L-Cystathionine => L-Cysteine. Reaction R01001. No gene is listed for this step.

Formaldehyde assimilation, ribulose monophosphate pathway (module M00345, partly present):
(1) D-Ribulose 5-phosphate + Formaldehyde <=> D-arabino-Hex-3-ulose 6-phosphate. Reaction R05338. No gene is listed for this step.
(2) D-arabino-Hex-3-ulose 6-phosphate <=> D-Fructose 6-phosphate. Reaction R05339. No gene is listed for this step.
(3) D-Fructose 6-phosphate <=> D-Fructose 1,6-bisphosphate. ATP + D-Fructose 6-phosphate <=> ADP + D-Fructose 1,6-bisphosphate (R00756, EC 2.7.1.11). Catalysed by 6-phosphofructokinase 1: NJAUSS_0511.
(4) D-Fructose 1,6-bisphosphate <=> D-Glyceraldehyde 3-phosphate. D-Fructose 1,6-bisphosphate <=> Glycerone phosphate + D-Glyceraldehyde 3-phosphate (R01068, EC 4.1.2.13). Catalysed by fructose-bisphosphate aldolase, class II: NJAUSS_0319.

Further reactions:
L-Threonine => 2-Oxobutanoate. L-Threonine <=> 2-Oxobutanoate + Ammonia (R00996, EC 4.3.1.19). Catalysed by threonine dehydratase: NJAUSS_1737.
O-Phospho-L-homoserine => L-Threonine. O-Phospho-L-homoserine + H2O <=> L-Threonine + Orthophosphate (R01466, EC 4.2.3.1). Catalysed by threonine synthase: NJAUSS_0270.
L-Arogenate => L-Phenylalanine. L-Arogenate <=> L-Phenylalanine + H2O + CO2 (R00691, EC 4.2.1.51). Catalysed by prephenate dehydratase: NJAUSS_0559.
D-Ribose 5-phosphate => 5-Phospho-alpha-D-ribose 1-diphosphate. ATP + D-Ribose 5-phosphate <=> AMP + 5-Phospho-alpha-D-ribose 1-diphosphate (R01049, EC 2.7.6.1). Catalysed by ribose-phosphate pyrophosphokinase: NJAUSS_0039, NJAUSS_0994.
3-(Imidazol-4-yl)-2-oxopropyl phosphate => L-Histidinol phosphate. L-Histidinol phosphate + 2-Oxoglutarate <=> 3-(Imidazol-4-yl)-2-oxopropyl phosphate + L-Glutamate (R03243, EC 2.6.1.9). Catalysed by histidinol-phosphate aminotransferase: NJAUSS_0861.
3-Methyl-2-oxobutanoic acid => alpha-Isopropylmalate. alpha-Isopropylmalate + CoA <=> Acetyl-CoA + 3-Methyl-2-oxobutanoic acid + H2O (R01213, EC 2.3.3.13). Catalysed by 2-isopropylmalate synthase: NJAUSS_1794.
alpha-Isopropylmalate => (2R,3S)-3-Isopropylmalate. (2R,3S)-3-Isopropylmalate <=> alpha-Isopropylmalate (R10170, EC 4.2.1.33). Catalysed by 3-isopropylmalate/(R)-2-methylmalate dehydratase large subunit: NJAUSS_1792; 3-isopropylmalate/(R)-2-methylmalate dehydratase small subunit: NJAUSS_1791.
(2R,3S)-3-Isopropylmalate => 4-Methyl-2-oxopentanoate. (2R,3S)-3-Isopropylmalate + NAD+ <=> 4-Methyl-2-oxopentanoate + CO2 + NADH + H+ (R10052, EC 1.1.1.85). Catalysed by 3-isopropylmalate dehydrogenase: NJAUSS_1793.
L-Aspartate => L-Asparagine. ATP + L-Aspartate + Ammonia <=> AMP + Diphosphate + L-Asparagine (R00483, EC 6.3.1.1). Catalysed by aspartate--ammonia ligase: NJAUSS_0442.
L-Glutamate => L-Glutamine. ATP + L-Glutamate + Ammonia <=> ADP + Orthophosphate + L-Glutamine (R00253, EC 6.3.1.2). Catalysed by glutamine synthetase: NJAUSS_0173.
L-Threonine <=> Glycine. L-Threonine <=> Glycine + Acetaldehyde (R00751, EC 4.1.2.48). Catalysed by threonine aldolase: NJAUSS_0820.
Glycine <=> L-Serine. 5,10-Methylenetetrahydrofolate + Glycine + H2O <=> Tetrahydrofolate + L-Serine (R00945, EC 2.1.2.1). Catalysed by glycine hydroxymethyltransferase: NJAUSS_0888.
L-Serine => Pyruvate. L-Serine <=> Pyruvate + Ammonia (R00220, EC 4.3.1.17, 4.3.1.19). Catalysed by L-serine dehydratase: NJAUSS_1988, NJAUSS_1989; threonine dehydratase: NJAUSS_1737.
2-Oxoglutarate <=> L-Glutamate. L-Alanine + 2-Oxoglutarate <=> Pyruvate + L-Glutamate (R00258, EC 2.6.1.2). Catalysed by alanine-synthesizing transaminase: NJAUSS_0332.
(S)-1-Pyrroline-5-carboxylate => L-Proline. L-Proline + NAD+ <=> (S)-1-Pyrroline-5-carboxylate + NADH + H+ (R01248, EC 1.5.1.2). Catalysed by pyrroline-5-carboxylate reductase: NJAUSS_0525.
O-Phospho-L-serine => L-Cysteine. O-Phospho-L-serine + Hydrogen sulfide <=> L-Cysteine + Orthophosphate (R07274, EC 2.5.1.47). Catalysed by cysteine synthase: NJAUSS_0402.
L-Leucine <=> 4-Methyl-2-oxopentanoate. L-Leucine + 2-Oxoglutarate <=> 4-Methyl-2-oxopentanoate + L-Glutamate (R01090, EC 2.6.1.42). Catalysed by branched-chain amino acid aminotransferase: NJAUSS_0814.

Modules complete in this genome:
Valine/isoleucine biosynthesis, pyruvate => valine / 2-oxobutanoate => isoleucine (M00019)
Serine biosynthesis, glycerate-3P => serine (M00020)
Cysteine biosynthesis, serine => cysteine (M00021)
Citrate cycle, first carbon oxidation, oxaloacetate => 2-oxoglutarate (M00010)
Glycolysis, core module involving three-carbon compounds (M00002)
PRPP biosynthesis, ribose-5P => PRPP (M00005)
Pentose phosphate pathway, non-oxidative phase, fructose-6P => ribose-5P (M00007)
Proline biosynthesis, glutamate => proline (M00015)
Methionine biosynthesis, aspartate => homoserine => methionine (M00017)
Threonine biosynthesis, aspartate => homoserine => threonine (M00018)
Isoleucine biosynthesis, threonine => 2-oxobutanoate => isoleucine (M00570)
Leucine biosynthesis, 2-oxoisovalerate => 2-oxoisocaproate (M00432)
Arginine biosynthesis, ornithine => arginine (M00844)
